Fructose and mannose metabolism in Streptococcus salivarius (metagenomic species pangenome msp_0380)
Subsystem of Gut microbiome atlas model msp_0380, a genome-scale metabolic model of Streptococcus salivarius (metagenomic species pangenome msp_0380). It holds 8 reactions.
The model file names no subsystems; reactions are grouped by the subsystem or pathway that their identifiers have in BiGG, VMH, KEGG or MetaCyc, so a group may be only a fragment of its pathway.

1. alpha-D-Glucose:NADP+ 1-oxidoreductase, EC 1.1.1.21
   NADPH + D-Glucose + H+ => NADP + Sorbitol  (cytosol)

2. D-Glucitol:NAD+ 2-oxidoreductase, EC 1.1.1.14, 1.1.1.15
   NAD + Sorbitol <=> NADH + H+ + D-Fructose  (cytosol)

3. ATP:D-fructose-1-phosphate 6-phosphotransferase, EC 2.7.1.56
   ATP + D-fructose-1-phosphate => ADP + D-fructose-1,6-bisphosphate  (cytosol)

4. L-Rhamnose ketol-isomerase, EC 5.3.1.14
   L-Rhamnose <=> L-Rhamnulose  (cytosol)

5. ATP:L-rhamnulose 1-phosphotransferase, EC 2.7.1.5
   ATP + L-Rhamnulose <=> ADP + L-Rhamnulose 1-phosphate  (cytosol)

6. D-Fructose 1-phosphate D-glyceraldehyde-3-phosphate-lyase, EC 4.1.2.13
   D-fructose-1-phosphate => Glycerone-phosphate + D-Glyceraldehyde  (cytosol)

7. L-Fuculose-1-phosphate lactaldehyde-lyase, EC 4.1.2.17
   L-Fuculose1-phosphate <=> Glycerone-phosphate + L-Lactaldehyde  (cytosol)

8. ATP:L-fuculose 1-phosphotransferase, EC 2.7.1.51
   ATP + L-Fuculose => ADP + L-Fuculose1-phosphate  (cytosol)